Cysteine and methionine metabolism in Apilactobacillus kunkeei
Subsystem of Lactobacillus kunkeei strain LAnu (Tjmoutinho/Lactobacillus), a genome-scale metabolic model of Apilactobacillus kunkeei. It holds 11 reactions and 9 genes.
The model file names no subsystems; reactions are grouped by the subsystem or pathway that their identifiers have in BiGG, VMH, KEGG or MetaCyc, so a group may be only a fragment of its pathway.

1. Methylthioadenosine methylthioribohydrolase (rxn01021_c), EC 3.2.2.16, 3.2.2.9
   H2O + 5-Methylthioadenosine <=> Adenine + 5-Methylthio-D-ribose  (cytosol)
   Genes: 148814_._15_._peg_._905 and 148814_._15_._peg_._905

2. S-Adenosyl-L-homocysteine homocysteinylribohydrolase (rxn00143_c), EC 3.2.2.9
   H2O + S-Adenosyl-homocysteine <=> Adenine + S-Ribosylhomocysteine  (cytosol)
   Genes: 148814_._15_._peg_._905 and 148814_._15_._peg_._905

3. Acetyl-CoA:L-homoserine O-acetyltransferase (rxn01303_c), EC 2.3.1.31
   Acetyl-CoA + L-Homoserine => CoA + O-Acetyl-L-homoserine  (cytosol)
   Genes: 148814_._15_._peg_._88

4. O-acetyl-L-homoserine acetate-lyase (L-homocysteine forming) (rxn06078_c)
   H2S2O3 + O-Acetyl-L-homoserine + trdrd => Acetate + H+ + Sulfite + Homocysteine + trdox  (cytosol)
   Genes: 148814_._15_._peg_._1395

5. S-Adenosyl-L-methionine:L-homocysteine S-methyltransferase (rxn00452_c), EC 2.1.1.10
   S-Adenosyl-L-methionine + Homocysteine => S-Adenosyl-homocysteine + L-Methionine + H+  (cytosol)
   Genes: 148814_._15_._peg_._1104

6. 5-Methyltetrahydropteroyltri-L-glutamate:L-homocysteine S-methyltransferase (rxn03052_c), EC 2.1.1.14
   Homocysteine + 5-Methyltetrahydropteroyltri-L-glutamate <=> L-Methionine + Tetrahydropteroyltri-L-glutamate  (cytosol)
   Genes: 148814_._15_._peg_._1397

7. ATP:L-methionine S-adenosyltransferase (rxn00126_c), EC 2.5.1.6
   H2O + ATP + L-Methionine => Phosphate + PPi + S-Adenosyl-L-methionine + H+  (cytosol)
   Genes: 148814_._15_._peg_._592

8. O-acetyl-L-homoserine:hydrogen sulfide S-(3-amino-3-carboxypropyl)transferase (rxn00952_c), EC 2.5.1.49, 4.2.99.10
   H2S + O-Acetyl-L-homoserine => Acetate + Homocysteine  (cytosol)
   Genes: 148814_._15_._peg_._1395

9. 3-Mercaptolactate:NAD+ oxidoreductase (rxn02228_c), EC 1.1.1.27
   NAD + 3-Mercaptolactate <=> NADH + H+ + Mercaptopyruvate  (cytosol)
   Genes: 148814_._15_._peg_._340 or 148814_._15_._peg_._610

10. Succinyl-CoA:L-homoserine O-succinyltransferase (rxn01304_c), EC 2.3.1.46
   Succinyl-CoA + L-Homoserine => CoA + O-Succinyl-L-homoserine  (cytosol)
   Genes: 148814_._15_._peg_._1396

11. O4-succinyl-L-homoserine:hydrogen sulfide S-(3-amino-3-carboxypropyl)transferase (rxn05957_c), EC 2.5.1.-, 2.5.1.48
   H2S + O-Succinyl-L-homoserine => Succinate + Homocysteine  (cytosol)
   Genes: 148814_._15_._peg_._1395